Fatty acid synthesis in Acidaminococcus intestini
Subsystem of Acidaminococcus intestini RyC MR95 (petemeng/metagenomics-best-practices), a genome-scale metabolic model of Acidaminococcus intestini. It holds 76 reactions and 9 genes.
The model file names no subsystems; reactions are grouped by the subsystem or pathway that their identifiers have in BiGG, VMH, KEGG or MetaCyc, so a group may be only a fragment of its pathway.

- 10-methyl-undecanoyl-ACP + H+ + Malonyl-[acyl-carrier protein] -> 12-methyl-3-oxo-tridecanoyl-ACP + acyl carrier protein + CO2 in the cytosol. 10-methyl-undecanoyl-ACPmalonyl-[acyl-carrier-protein] C-acyltransferase (decarboxylating) (EC 2.3.1.41), encoded by 568816.8.peg.1605 and 568816.8.peg.1600. MetaNetX MNXR47572.
- 12-methyl-3-oxo-tridecanoyl-ACP + H+ + NADPH <-> 12-methyl-3-hydroxy-tridecanoyl-ACP + NADP+ in the cytosol. 12-methyl-3-oxo-tridecanoyl-ACPNADP+ oxidoreductase (EC 1.1.1.100), encoded by 568816.8.peg.1603 or 568816.8.peg.1849 or 568816.8.peg.2337. MetaNetX MNXR27700.
- 12-methyl-3-hydroxy-tridecanoyl-ACP -> 12-methyl-trans-tridec-2-enoyl-ACP + H2O in the cytosol. 12-methyl-3-hydroxy-tridecanoyl-ACP hydro-lyase (EC 4.2.1.59), encoded by 568816.8.peg.1747. MetaNetX MNXR27701.
- 12-methyl-tridecanoyl-ACP + H+ + Malonyl-[acyl-carrier protein] -> 14-methyl-3-oxo-pentadecanoyl-ACP + acyl carrier protein + CO2 in the cytosol. 12-methyl-tridecanoyl-ACPmalonyl-[acyl-carrier-protein] C-acyltransferase (decarboxylating) (EC 2.3.1.41), encoded by 568816.8.peg.1605 and 568816.8.peg.1600. MetaNetX MNXR47573.
- 14-methyl-3-oxo-pentadecanoyl-ACP + H+ + NADPH <-> 14-methyl-3-hydroxy-pentadecanoyl-ACP + NADP+ in the cytosol. 14-methyl-3-oxo-pentadecanoyl-ACPNADP+ oxidoreductase (EC 1.1.1.100), encoded by 568816.8.peg.1603 or 568816.8.peg.1849 or 568816.8.peg.2337. MetaNetX MNXR27704.
- 14-methyl-3-hydroxy-pentadecanoyl-ACP -> 14-methyl-trans-pentadec-2-enoyl-ACP + H2O in the cytosol. 14-methyl-3-hydroxy-pentadecanoyl-ACP hydro-lyase (EC 4.2.1.59), encoded by 568816.8.peg.1747. MetaNetX MNXR27705.
- 2-methylpropionyl-ACP,isobutyryl-ACP + H+ + Malonyl-[acyl-carrier protein] -> 4-methyl-3-oxo-pentanoyl-ACP + acyl carrier protein + CO2 in the cytosol. 2-methylpropionyl-ACPmalonyl-[acyl-carrier-protein] C-acyltransferase (decarboxylating) (EC 2.3.1.41), encoded by 568816.8.peg.1605 and 568816.8.peg.1600. MetaNetX MNXR47568.
- 4-methyl-3-oxo-pentanoyl-ACP + H+ + NADPH <-> 4-methyl-3-hydroxy-pentanoyl-ACP + NADP+ in the cytosol. 4-methyl-3-oxo-pentanoyl-ACPNADP+ oxidoreductase (EC 1.1.1.100), encoded by 568816.8.peg.1603 or 568816.8.peg.1849 or 568816.8.peg.2337. MetaNetX MNXR27684.
- 4-methyl-3-hydroxy-pentanoyl-ACP -> 4-methyl-trans-pent-2-enoyl-ACP + H2O in the cytosol. 4-methyl-3-hydroxy-pentanoyl-ACP hydro-lyase (EC 4.2.1.59), encoded by 568816.8.peg.1747. MetaNetX MNXR27685.
- 3-methylbutanoyl-ACP,isovaleryl-ACP + H+ + Malonyl-[acyl-carrier protein] -> 5-methyl-3-oxo-hexanoyl-ACP + acyl carrier protein + CO2 in the cytosol. 3-methylbutanoyl-ACPmalonyl-[acyl-carrier-protein] C-acyltransferase (decarboxylating) (EC 2.3.1.41), encoded by 568816.8.peg.1605 and 568816.8.peg.1600. MetaNetX MNXR47561.
- 5-methyl-3-oxo-hexanoyl-ACP + H+ + NADPH <-> 5-methyl-3-hydroxy-hexanoyl-ACP + NADP+ in the cytosol. 5-methyl-3-oxo-hexanoyl-ACPNADP+ oxidoreductase (EC 1.1.1.100), encoded by 568816.8.peg.1603 or 568816.8.peg.1849 or 568816.8.peg.2337. MetaNetX MNXR27659.
- 5-methyl-3-hydroxy-hexanoyl-ACP -> 5-methyl-trans-hex-2-enoyl-ACP + H2O in the cytosol. 5-methyl-3-hydroxy-hexanoyl-ACP hydro-lyase (EC 4.2.1.59), encoded by 568816.8.peg.1747. MetaNetX MNXR27660.
- 5-methyl-trans-hex-2-enoyl-ACP + H+ + NADPH -> 5-methyl-hexanoyl-ACP + NADP+ in the cytosol. 5mthex2eACP[c][e]:nad[c]P+ oxidoreductase (A-specific) (EC 1.3.1.10), no gene assigned. MetaNetX MNXR27661.
- 5-methyl-hexanoyl-ACP + H+ + Malonyl-[acyl-carrier protein] -> 7-methyl-3-oxo-octanoyl-ACP + acyl carrier protein + CO2 in the cytosol. 5-methyl-hexanoyl-ACPmalonyl-[acyl-carrier-protein] C-acyltransferase (decarboxylating) (EC 2.3.1.41), encoded by 568816.8.peg.1605 and 568816.8.peg.1600. MetaNetX MNXR47562.
- 7-methyl-3-oxo-octanoyl-ACP + H+ + NADPH <-> 7-methyl-3-hydroxy-octanoyl-ACP + NADP+ in the cytosol. 7-methyl-3-oxo-octanoyl-ACPNADP+ oxidoreductase (EC 1.1.1.100), encoded by 568816.8.peg.1603 or 568816.8.peg.1849 or 568816.8.peg.2337. MetaNetX MNXR27663.
- 7-methyl-3-hydroxy-octanoyl-ACP -> 7-methyl-trans-oct-2-enoyl-ACP + H2O in the cytosol. 7-methyl-3-hydroxy-octanoyl-ACP hydro-lyase (EC 4.2.1.59), encoded by 568816.8.peg.1747. MetaNetX MNXR27664.
- 7-methyl-trans-oct-2-enoyl-ACP + H+ + NADH -> 7-methyl-octanoyl-ACP + NAD+ in the cytosol. 7-methyl-trans-oct-2-enoyl-ACPNAD+ oxidoreductase (A-specific) (EC 1.3.1.9), no gene assigned. MetaNetX MNXR27714.
- 7-methyl-octanoyl-ACP + H+ + Malonyl-[acyl-carrier protein] -> 9-methyl-3-oxo-decanoyl-ACP + acyl carrier protein + CO2 in the cytosol. 7-methyl-octanoyl-ACPmalonyl-[acyl-carrier-protein] C-acyltransferase (decarboxylating) (EC 2.3.1.41), encoded by 568816.8.peg.1605 and 568816.8.peg.1600. MetaNetX MNXR47563.
- 9-methyl-3-oxo-decanoyl-ACP + H+ + NADPH <-> 9-methyl-3-hydroxy-decanoyl-ACP + NADP+ in the cytosol. 9-methyl-3-oxo-decanoyl-ACPNADP+ oxidoreductase (EC 1.1.1.100), encoded by 568816.8.peg.1603 or 568816.8.peg.1849 or 568816.8.peg.2337. MetaNetX MNXR27667.
- 9-methyl-3-hydroxy-decanoyl-ACP -> 9-methyl-trans-dec-2-enoyl-ACP + H2O in the cytosol. 9-methyl-3-hydroxy-decanoyl-ACP hydro-lyase (EC 4.2.1.59), encoded by 568816.8.peg.1747. MetaNetX MNXR27668.
- 9-methyl-trans-dec-2-enoyl-ACP + H+ + NADH -> 9-methyl-decanoyl-ACP + NAD+ in the cytosol. 9-methyl-trans-dec-2-enoyl-ACPNAD+ oxidoreductase (A-specific) (EC 1.3.1.9), no gene assigned. MetaNetX MNXR27715.
- 9-methyl-decanoyl-ACP + H+ + Malonyl-[acyl-carrier protein] -> 11-methyl-3-oxo-dodecanoyl-ACP + acyl carrier protein + CO2 in the cytosol. 9-methyl-decanoyl-ACPmalonyl-[acyl-carrier-protein] C-acyltransferase (decarboxylating) (EC 2.3.1.41), encoded by 568816.8.peg.1605 and 568816.8.peg.1600. MetaNetX MNXR47564.
- 11-methyl-3-oxo-dodecanoyl-ACP + H+ + NADPH <-> 11-methyl-3-hydroxy-dodecanoyl-ACP + NADP+ in the cytosol. 11-methyl-3-oxo-dodecanoyl-ACPNADP+ oxidoreductase (EC 1.1.1.100), encoded by 568816.8.peg.1603 or 568816.8.peg.1849 or 568816.8.peg.2337. MetaNetX MNXR27671.
- 11-methyl-3-hydroxy-dodecanoyl-ACP -> 11-methyl-trans-dodec-2-enoyl-ACP + H2O in the cytosol. 11-methyl-3-hydroxy-dodecanoyl-ACP hydro-lyase (EC 4.2.1.59), encoded by 568816.8.peg.1747. MetaNetX MNXR27672.
- 11-methyl-trans-dodec-2-enoyl-ACP + H+ + NADPH -> 11-methyl-dodecanoyl-ACP + NADP+ in the cytosol. 11mtddec2eACP[c][e]:nad[c]P+ oxidoreductase (A-specific) (EC 1.3.1.10), no gene assigned. MetaNetX MNXR27673.
- 11-methyl-dodecanoyl-ACP + H+ + Malonyl-[acyl-carrier protein] -> 13-methyl-3-oxo-tetra-decanoyl-ACP + acyl carrier protein + CO2 in the cytosol. 11-methyl-dodecanoyl-ACPmalonyl-[acyl-carrier-protein] C-acyltransferase (decarboxylating) (EC 2.3.1.41), encoded by 568816.8.peg.1605 and 568816.8.peg.1600. MetaNetX MNXR47565.
- 13-methyl-3-oxo-tetra-decanoyl-ACP + H+ + NADPH <-> 13-methyl-3-hydroxy-tetra-decanoyl-ACP + NADP+ in the cytosol. 13-methyl-3-oxo-tetra-decanoyl-ACPNADP+ oxidoreductase (EC 1.1.1.100), encoded by 568816.8.peg.1603 or 568816.8.peg.1849 or 568816.8.peg.2337. MetaNetX MNXR27675.
- 13-methyl-3-hydroxy-tetra-decanoyl-ACP -> 13-methyl-trans-tetra-dec-2-enoyl-ACP + H2O in the cytosol. 13-methyl-3-hydroxy-tetra-decanoyl-ACP hydro-lyase (EC 4.2.1.59), encoded by 568816.8.peg.1747. MetaNetX MNXR27676.
- 13-methyl-trans-tetra-dec-2-enoyl-ACP + H+ + NADPH -> 13-methyl-tetra-decanoyl-ACP + NADP+ in the cytosol. 13mtmrs2eACP[c][e]:nad[c]P+ oxidoreductase (A-specific) (EC 1.3.1.10), no gene assigned. MetaNetX MNXR27677.
- 13-methyl-tetra-decanoyl-ACP + H+ + Malonyl-[acyl-carrier protein] -> 15-methyl-3-oxo-hexa-decanoyl-ACP + acyl carrier protein + CO2 in the cytosol. 13-methyl-tetra-decanoyl-ACPmalonyl-[acyl-carrier-protein] C-acyltransferase (decarboxylating) (EC 2.3.1.41), encoded by 568816.8.peg.1605 and 568816.8.peg.1600. MetaNetX MNXR47566.
- 15-methyl-3-oxo-hexa-decanoyl-ACP + H+ + NADPH <-> 15-methyl-3-hydroxy-hexa-decanoyl-ACP + NADP+ in the cytosol. 15-methyl-3-oxo-hexa-decanoyl-ACPNADP+ oxidoreductase (EC 1.1.1.100), encoded by 568816.8.peg.1603 or 568816.8.peg.1849 or 568816.8.peg.2337. MetaNetX MNXR27679.
- 15-methyl-3-hydroxy-hexa-decanoyl-ACP -> 15-methyl-trans-hexa-dec-2-enoyl-ACP + H2O in the cytosol. 15-methyl-3-hydroxy-hexa-decanoyl-ACP hydro-lyase (EC 4.2.1.59), encoded by 568816.8.peg.1747. MetaNetX MNXR27680.
- 15-methyl-trans-hexa-dec-2-enoyl-ACP + H+ + NADPH -> 15-methyl-hexa-decanoyl-ACP + NADP+ in the cytosol. 15mtpalm2eACP[c][e]:nad[c]P+ oxidoreductase (A-specific) (EC 1.3.1.10), no gene assigned. MetaNetX MNXR27681.
- 2-methylbutanoyl-ACP,2-methylbutyryl-ACP + H+ + Malonyl-[acyl-carrier protein] -> 4-methyl-3-oxo-hexanoyl-ACP + acyl carrier protein + CO2 in the cytosol. 4-methyl-3-oxo-hexanoyl-ACPmalonyl-[acyl-carrier-protein] C-acyltransferase (decarboxylating) (EC 2.3.1.41), encoded by 568816.8.peg.1605 and 568816.8.peg.1600. MetaNetX MNXR47554.
- 4-methyl-3-oxo-hexanoyl-ACP + H+ + NADPH <-> 4-methyl-3-hydroxy-hexanoyl-ACP + NADP+ in the cytosol. 4-methyl-3-oxo-hexanoyl-ACPNADP+ oxidoreductase (EC 1.1.1.100), encoded by 568816.8.peg.1603 or 568816.8.peg.1849 or 568816.8.peg.2337. MetaNetX MNXR27634.
- 4-methyl-3-hydroxy-hexanoyl-ACP -> 4-methyl-trans-hex-2-enoyl-ACP + H2O in the cytosol. 4-methyl-3-hydroxy-hexanoyl-ACP hydro-lyase (EC 4.2.1.59), encoded by 568816.8.peg.1747. MetaNetX MNXR27635.
- 4-methyl-trans-hex-2-enoyl-ACP + H+ + NADPH -> 4-methyl-hexanoyl-ACP + NADP+ in the cytosol. 4mthex2eACP[c][e]:nad[c]P+ oxidoreductase (A-specific) (EC 1.3.1.10), no gene assigned. MetaNetX MNXR27636.
- 4-methyl-hexanoyl-ACP + H+ + Malonyl-[acyl-carrier protein] -> 6-methyl-3-oxo-octanoyl-ACP + acyl carrier protein + CO2 in the cytosol. 4-methyl-hexanoyl-ACPmalonyl-[acyl-carrier-protein] C-acyltransferase (decarboxylating) (EC 2.3.1.41), encoded by 568816.8.peg.1605 and 568816.8.peg.1600. MetaNetX MNXR47555.
- 6-methyl-3-oxo-octanoyl-ACP + H+ + NADPH <-> 6-methyl-3-hydroxy-octanoyl-ACP + NADP+ in the cytosol. 6-methyl-3-oxo-octanoyl-ACPNADP+ oxidoreductase (EC 1.1.1.100), encoded by 568816.8.peg.1603 or 568816.8.peg.1849 or 568816.8.peg.2337. MetaNetX MNXR27638.
- 6-methyl-3-hydroxy-octanoyl-ACP -> 6-methyl-trans-oct-2-enoyl-ACP + H2O in the cytosol. 6-methyl-3-hydroxy-octanoyl-ACP hydro-lyase (EC 4.2.1.59), encoded by 568816.8.peg.1747. MetaNetX MNXR27639.
- 6-methyl-trans-oct-2-enoyl-ACP + H+ + NADH -> 6-methyl-octanoyl-ACP + NAD+ in the cytosol. 6-methyl-trans-oct-2-enoyl-ACPNAD+ oxidoreductase (A-specific) (EC 1.3.1.9), no gene assigned. MetaNetX MNXR27708.
- 6-methyl-octanoyl-ACP + H+ + Malonyl-[acyl-carrier protein] -> 8-methyl-3-oxo-decanoyl-ACP + acyl carrier protein + CO2 in the cytosol. 6-methyl-octanoyl-ACPmalonyl-[acyl-carrier-protein] C-acyltransferase (decarboxylating) (EC 2.3.1.41), encoded by 568816.8.peg.1605 and 568816.8.peg.1600. MetaNetX MNXR47556.
- 8-methyl-3-oxo-decanoyl-ACP + H+ + NADPH <-> 8-methyl-3-hydroxy-decanoyl-ACP + NADP+ in the cytosol. 8-methyl-3-oxo-decanoyl-ACPNADP+ oxidoreductase (EC 1.1.1.100), encoded by 568816.8.peg.1603 or 568816.8.peg.1849 or 568816.8.peg.2337. MetaNetX MNXR27642.
- 8-methyl-3-hydroxy-decanoyl-ACP -> 8-methyl-trans-dec-2-enoyl-ACP + H2O in the cytosol. 8-methyl-3-hydroxy-decanoyl-ACP hydro-lyase (EC 4.2.1.59), encoded by 568816.8.peg.1747. MetaNetX MNXR27643.
- 8-methyl-trans-dec-2-enoyl-ACP + H+ + NADPH -> 8-methyl-decanoyl-ACP + NADP+ in the cytosol. 8mtdec2eACP[c][e]:nad[c]P+ oxidoreductase (A-specific) (EC 1.3.1.10), no gene assigned. MetaNetX MNXR27644.
- 8-methyl-decanoyl-ACP + H+ + Malonyl-[acyl-carrier protein] -> 10-methyl-3-oxo-dodecanoyl-ACP + acyl carrier protein + CO2 in the cytosol. 8-methyl-decanoyl-ACPmalonyl-[acyl-carrier-protein] C-acyltransferase (decarboxylating) (EC 2.3.1.41), encoded by 568816.8.peg.1605 and 568816.8.peg.1600. MetaNetX MNXR47557.
- 10-methyl-3-oxo-dodecanoyl-ACP + H+ + NADPH <-> 10-methyl-3-hydroxy-dodecanoyl-ACP + NADP+ in the cytosol. 10-methyl-3-oxo-dodecanoyl-ACPNADP+ oxidoreductase (EC 1.1.1.100), encoded by 568816.8.peg.1603 or 568816.8.peg.1849 or 568816.8.peg.2337. MetaNetX MNXR27646.
- 10-methyl-3-hydroxy-dodecanoyl-ACP -> 10-methyl-trans-dodec-2-enoyl-ACP + H2O in the cytosol. 10-methyl-3-hydroxy-dodecanoyl-ACP hydro-lyase (EC 4.2.1.59), encoded by 568816.8.peg.1747. MetaNetX MNXR27647.
- 10-methyl-trans-dodec-2-enoyl-ACP + H+ + NADPH -> 10-methyl-dodecanoyl-ACP + NADP+ in the cytosol. 10mtddec2eACP[c][e]:nad[c]P+ oxidoreductase (A-specific) (EC 1.3.1.10), no gene assigned. MetaNetX MNXR27648.
- 10-methyl-dodecanoyl-ACP + H+ + Malonyl-[acyl-carrier protein] -> 12-methyl-3-oxo-tetra-decanoyl-ACP + acyl carrier protein + CO2 in the cytosol. 10-methyl-dodecanoyl-ACPmalonyl-[acyl-carrier-protein] C-acyltransferase (decarboxylating) (EC 2.3.1.41), encoded by 568816.8.peg.1605 and 568816.8.peg.1600. MetaNetX MNXR47558.
- 12-methyl-3-oxo-tetra-decanoyl-ACP + H+ + NADPH <-> 12-methyl-3-hydroxy-tetra-decanoyl-ACP + NADP+ in the cytosol. 12-methyl-3-oxo-tetra-decanoyl-ACPNADP+ oxidoreductase (EC 1.1.1.100), encoded by 568816.8.peg.1603 or 568816.8.peg.1849 or 568816.8.peg.2337. MetaNetX MNXR27650.
- 12-methyl-3-hydroxy-tetra-decanoyl-ACP -> 12-methyl-trans-tetra-dec-2-enoyl-ACP + H2O in the cytosol. 12-methyl-3-hydroxy-tetra-decanoyl-ACP hydro-lyase (EC 4.2.1.59), encoded by 568816.8.peg.1747. MetaNetX MNXR27651.
- 12-methyl-trans-tetra-dec-2-enoyl-ACP + H+ + NADH -> 12-methyl-tetra-decanoyl-ACP + NAD+ in the cytosol. 12-methyl-trans-tetra-dec-2-enoyl-ACPNAD+ oxidoreductase (A-specific) (EC 1.3.1.9), no gene assigned. MetaNetX MNXR27711.
- 12-methyl-tetra-decanoyl-ACP + H+ + Malonyl-[acyl-carrier protein] -> 14-methyl-3-oxo-hexa-decanoyl-ACP + acyl carrier protein + CO2 in the cytosol. 12-methyl-tetra-decanoyl-ACPmalonyl-[acyl-carrier-protein] C-acyltransferase (decarboxylating) (EC 2.3.1.41), encoded by 568816.8.peg.1605 and 568816.8.peg.1600. MetaNetX MNXR47559.
- 14-methyl-3-oxo-hexa-decanoyl-ACP + H+ + NADPH <-> 14-methyl-3-hydroxy-hexa-decanoyl-ACP + NADP+ in the cytosol. 14-methyl-3-oxo-hexa-decanoyl-ACPNADP+ oxidoreductase (EC 1.1.1.100), encoded by 568816.8.peg.1603 or 568816.8.peg.1849 or 568816.8.peg.2337. MetaNetX MNXR27654.
- 14-methyl-3-hydroxy-hexa-decanoyl-ACP -> 14-methyl-trans-hexa-dec-2-enoyl-ACP + H2O in the cytosol. 14-methyl-3-hydroxy-hexa-decanoyl-ACP hydro-lyase (EC 4.2.1.59), encoded by 568816.8.peg.1747. MetaNetX MNXR27655.
- 14-methyl-trans-hexa-dec-2-enoyl-ACP + H+ + NADPH -> 14-methyl-hexa-decanoyl-ACP + NADP+ in the cytosol. 14mtpalm2eACP[c][e]:nad[c]P+ oxidoreductase (A-specific) (EC 1.3.1.10), no gene assigned. MetaNetX MNXR27656.
- 4-methyl-pentanoyl-ACP + H+ + Malonyl-[acyl-carrier protein] -> 6-methyl-3-oxo-heptanoyl-ACP + acyl carrier protein + CO2 in the cytosol. 4-methyl-pentanoyl-ACPmalonyl-[acyl-carrier-protein] C-acyltransferase (decarboxylating) (EC 2.3.1.41), encoded by 568816.8.peg.1605 and 568816.8.peg.1600. MetaNetX MNXR47569.
- 6-methyl-3-oxo-heptanoyl-ACP + H+ + NADPH <-> 6-methyl-3-hydroxy-heptanoyl-ACP + NADP+ in the cytosol. 6-methyl-3-oxo-heptanoyl-ACPNADP+ oxidoreductase (EC 1.1.1.100), encoded by 568816.8.peg.1603 or 568816.8.peg.1849 or 568816.8.peg.2337. MetaNetX MNXR27688.
- 6-methyl-3-hydroxy-heptanoyl-ACP -> 6-methyl-trans-hept-2-enoyl-ACP + H2O in the cytosol. 6-methyl-3-hydroxy-heptanoyl-ACP hydro-lyase (EC 4.2.1.59), encoded by 568816.8.peg.1747. MetaNetX MNXR27689.
- 6-methyl-heptanoyl-ACP + H+ + Malonyl-[acyl-carrier protein] -> 8-methyl-3-oxo-nonanoyl-ACP + acyl carrier protein + CO2 in the cytosol. 6-methyl-heptanoyl-ACPmalonyl-[acyl-carrier-protein] C-acyltransferase (decarboxylating) (EC 2.3.1.41), encoded by 568816.8.peg.1605 and 568816.8.peg.1600. MetaNetX MNXR47570.
- 8-methyl-3-oxo-nonanoyl-ACP + H+ + NADPH <-> 8-methyl-3-hydroxy-nonanoyl-ACP + NADP+ in the cytosol. 8-methyl-3-oxo-nonanoyl-ACPNADP+ oxidoreductase (EC 1.1.1.100), encoded by 568816.8.peg.1603 or 568816.8.peg.1849 or 568816.8.peg.2337. MetaNetX MNXR27692.
- 8-methyl-3-hydroxy-nonanoyl-ACP -> 8-methyl-trans-non-2-enoyl-ACP + H2O in the cytosol. 8-methyl-3-hydroxy-nonanoyl-ACP hydro-lyase (EC 4.2.1.59), encoded by 568816.8.peg.1747. MetaNetX MNXR27693.
- 8-methyl-nonanoyl-ACP + H+ + Malonyl-[acyl-carrier protein] -> 10-methyl-3-oxo-undecanoyl-ACP + acyl carrier protein + CO2 in the cytosol. 8-methyl-nonanoyl-ACPmalonyl-[acyl-carrier-protein] C-acyltransferase (decarboxylating) (EC 2.3.1.41), encoded by 568816.8.peg.1605 and 568816.8.peg.1600. MetaNetX MNXR47571.
- 10-methyl-3-oxo-undecanoyl-ACP + H+ + NADPH <-> 10-methyl-3-hydroxy-undecanoyl-ACP + NADP+ in the cytosol. 10-methyl-3-oxo-undecanoyl-ACPNADP+ oxidoreductase (EC 1.1.1.100), encoded by 568816.8.peg.1603 or 568816.8.peg.1849 or 568816.8.peg.2337. MetaNetX MNXR27696.
- 10-methyl-3-hydroxy-undecanoyl-ACP -> 10-methyl-trans-undec-2-enoyl-ACP + H2O in the cytosol. 10-methyl-3-hydroxy-undecanoyl-ACP hydro-lyase (EC 4.2.1.59), encoded by 568816.8.peg.1747. MetaNetX MNXR27697.
- (R)-3-hydroxybutanoyl-CoA(4-) <-> crotonoyl-CoA(4-) + H2O in the cytosol. 3-hydroxyacyl-CoA ((R)-3-hydroxybutanoyl-CoA) (EC 4.2.1.55), encoded by 568816.8.peg.712. MetaNetX MNXR154.
- ATP + CoA + Hexadecanoate (n-C16:0) -> AMP + Palmitoyl-CoA (n-C16:0CoA) + Diphosphate in the cytosol. C160 Fatty Acid Activation (EC 6.2.1.3), encoded by 568816.8.peg.213 or 568816.8.peg.438.
- ATP + CoA + octadecanoate (n-C18:0) -> AMP + Diphosphate + Stearoyl-CoA (n-C18:0CoA) in the cytosol. C180 Fatty Acid Activation (EC 6.2.1.3), encoded by 568816.8.peg.213 or 568816.8.peg.438.
- ATP + CoA + octadecenoate (n-C18:1) -> AMP + Octadecenoyl-CoA (n-C18:1CoA) + Diphosphate in the cytosol. C181 Fatty Acid Activation (EC 6.2.1.3), encoded by 568816.8.peg.213 or 568816.8.peg.438.
- ATP + CoA + Fatty acid (Anteiso-C15:0) <-> fa4coa,Anteiso-C15:0 CoA Anteisopentadecanoyl-CoA + AMP + Diphosphate in the cytosol. fatty-acid--CoA ligase (ANTEISO15) (EC 6.2.1.3), encoded by 568816.8.peg.213 or 568816.8.peg.438. MetaNetX MNXR27602.
- ATP + CoA + Fatty acid (Anteiso-C17:0) <-> fa12coa,Anteiso-C17:0 CoA Anteisoheptadecanoyl-CoA + AMP + Diphosphate in the cytosol. fatty-acid--CoA ligase (ANTEISO17) (EC 6.2.1.3), encoded by 568816.8.peg.213 or 568816.8.peg.438. MetaNetX MNXR27605.
- ATP + CoA + Fatty acid (Iso-C14:0) <-> AMP + fa1coa,Iso-C14:0 CoA Isotetradecanoyl-CoA + Diphosphate in the cytosol. fatty-acid--CoA ligase (ISO14) (EC 6.2.1.3), encoded by 568816.8.peg.213 or 568816.8.peg.438. MetaNetX MNXR27601.
- ATP + CoA + Fatty acid (Iso-C15:0) <-> AMP + fa3coa,Iso-C15:0 CoA Isopentadecanoyl-CoA + Diphosphate in the cytosol. fatty-acid--CoA ligase (ISO15) (EC 6.2.1.3), encoded by 568816.8.peg.213 or 568816.8.peg.438. MetaNetX MNXR27603.
- ATP + CoA + Fatty acid (iso-C16:0) <-> AMP + fa6coa,Iso-C16:0 CoA Isohexadecanoyl-CoA + Diphosphate in the cytosol. fatty-acid--CoA ligase (ISO16) (EC 6.2.1.3), encoded by 568816.8.peg.213 or 568816.8.peg.438. MetaNetX MNXR27604.
- ATP + CoA + Fatty acid (Iso-C17:0) <-> AMP + fa11coa, Iso-C17:0 CoA Isoheptadecanoyl-CoA + Diphosphate in the cytosol. fatty-acid--CoA ligase (ISO17) (EC 6.2.1.3), encoded by 568816.8.peg.213 or 568816.8.peg.438. MetaNetX MNXR27606.